One subsystem of 872328.3 (emmamglass/ProbioticsAndWomensHealth), a genome-scale metabolic model of Lactobacillus hominis DSM 23910 = CRBIP 24.179: 10 reactions and 10 genes.
The model file names no subsystems; reactions are grouped by the subsystem or pathway that their identifiers have in BiGG, VMH, KEGG or MetaCyc, so a group may be only a fragment of its pathway.
The model names genes by KEGG entries, such as lah:LA20533_02920. These are probably homologs, not this organism's own genes.

1. rxn04673, EC 2.5.1.-
   1-4-Dihydroxy-2-naphthoate + Phytyl diphosphate → Demethylphylloquinone + CO2 + PPi + 2 H+  (cytosol)
   Genes: lah:LA20533_02920 or ljh:LJP_1747

2. rxn04674, EC 2.1.1.163
   S-Adenosyl-L-methionine + Demethylphylloquinone → Vitamin K1 + S-Adenosyl-homocysteine + H+  (cytosol)
   Genes: tmm:Tmari_1396 or ljn:T285_00320 or mfi:DSM1535_1297

3. R08774, EC 2.1.1.201
   2-Polyprenyl-6-methoxy-1,4-benzoquinone + S-Adenosyl-L-methionine ⇌ 2-Polyprenyl-3-methyl-6-methoxy-1,4-benzoquinone + S-Adenosyl-homocysteine + H+  (cytosol)
   Genes: tmm:Tmari_1396 or ljn:T285_00320 or mfi:DSM1535_1297

4. S-Adenosyl-L-Methione:Demethylmenaquinone Methyltransferase, EC 2.1.1.163
   S-Adenosyl-L-methionine + 2dmmq7 ⇌ S-Adenosyl-homocysteine + H+ + mql7  (cytosol)
   Genes: tmm:Tmari_1396 or ljn:T285_00320 or mfi:DSM1535_1297

5. S-adenosyl-L-methione:demethylmenaquinol methyltransferase, EC 2.1.1.163
   Demethylmenaquinol + S-Adenosyl-L-methionine ⇌ S-Adenosyl-homocysteine + H+ + Menaquinol  (cytosol)
   Genes: tmm:Tmari_1396 or ljn:T285_00320 or mfi:DSM1535_1297

6. Nadh:Menaquinone Oxidoreductase, EC 1.6.5.2
   mql7 + NADH + H+ ⇌ Menaquinol + NAD  (cytosol)
   Genes: lrr:N134_00945 or lga:LGAS_0325 or epe:CI789_17665

7. Tyrosine Transaminase, EC 2.6.1.1, 2.6.1.5, 2.6.1.57
   L-Tyrosine + 2-Oxoglutarate ⇌ p-hydroxyphenylpyruvate + L-Glutamate  (cytosol)
   Genes: mdv:C5Q96_00430

8. rxn03397_c, EC 2.1.1.201
   2-Octaprenyl-6-methoxy-1,4-benzoquinone + S-Adenosyl-L-methionine → 2-Octaprenyl-3-methyl-6-methoxy-1,4-benzoquinone + S-Adenosyl-homocysteine + H+  (cytosol)
   Genes: tmm:Tmari_1396 or ljn:T285_00320 or mfi:DSM1535_1297

9. RXN-2562, EC 2.1.1.95
   delta-Tocopherol + S-Adenosyl-L-methionine → beta-Tocopherol + S-Adenosyl-homocysteine + H+  (cytosol)
   Genes: ery:CP97_05405

10. S-adenosyl-L-methionine:gamma-tocopherol 5-O-methyltransferase, EC 2.1.1.95
   gamma-Tocopherol + S-Adenosyl-L-methionine → Vitamin E + S-Adenosyl-homocysteine + H+  (cytosol)
   Genes: ery:CP97_05405

Subsystem: Ubiquinone and other terpenoid-quinone biosynthesis